Transport in an organism or community that the file does not name (part 2 of 3)
Subsystem of allWorkspace (diCenzo-GC/Tn-Core), a genome-scale metabolic model of an organism or community that the file does not name. It holds 228 reactions and 437 genes.
The model file names no subsystems; reactions are grouped by the subsystem or pathway that their identifiers have in BiGG, VMH, KEGG or MetaCyc, so a group may be only a fragment of its pathway.

54. Hypoxanthine ion-coupled transport
   H+ [extracellular space] + HYXN [extracellular space] <=> H+ [cytosol] + HYXN [cytosol]
   Genes: smb21281 or sma1717
   Note: PROTEIN_ASSOCIATION:(smb21281 or sma1717)

55. succinate transport via proton symport (2 H) (periplasm)
   2 H+ [extracellular space] + Succinate [extracellular space] <=> 2 H+ [cytosol] + Succinate [cytosol]
   Genes: smb20611
   Note: PROTEIN_ASSOCIATION:dctA;PROTEIN_CLASS:2.A.56

56. Potassium ABC transporter, EC 3.6.3.10, 3.6.3.12, 7.2.2.d
   ATP [cytosol] + H2O [cytosol] + K+ [extracellular space] => H+ [cytosol] + ADP [cytosol] + Phosphate [cytosol] + K+ [cytosol]
   Genes: sma2333 and sma2329 and sma2331
   Note: PROTEIN_ASSOCIATION:(kdpA and kdpC and kdpB)

57. Fe(III)dicitrate-ABC transport, EC 3.6.3.34, 7.2.2.r
   ATP [cytosol] + H2O [cytosol] + Fe(III)dicitrate [extracellular space] => H+ [cytosol] + ADP [cytosol] + Phosphate [cytosol] + Fe(III)dicitrate [cytosol]
   Genes: smb21429 and smb21430 and smb21432
   Note: PROTEIN_ASSOCIATION:(smb21429 and smb21430 and smb21432)

58. iron (II) transport via ABC system
   ATP [cytosol] + H2O [cytosol] + Fe2+ [extracellular space] => H+ [cytosol] + ADP [cytosol] + Phosphate [cytosol] + Fe2+ [cytosol]
   Genes: unknown gene
   Note: PROTEIN_ASSOCIATION:Unknown

59. 3-phenylpropionate transport via proton symport, reversible
   H+ [extracellular space] + Phenylpropanoate [extracellular space] <=> H+ [cytosol] + Phenylpropanoate [cytosol]
   Genes: smc00172
   Note: PROTEIN_ASSOCIATION:smc00172

60. Isethionate transport via ABC system
   ATP [cytosol] + H2O [cytosol] + Isethionate [extracellular space] => H+ [cytosol] + ADP [cytosol] + Phosphate [cytosol] + Isethionate [cytosol]
   Genes: smb20569 and smb20570 and smb20571
   Note: PROTEIN_ASSOCIATION:(Smb20569 and Smb20570 and Smb20571)

61. chlorideion transport out via diffusion
   Cl- [extracellular space] <=> Cl- [cytosol]
   Note: PROTEIN_ASSOCIATION:

62. Biotin ABC transporter
   ATP [cytosol] + H2O [cytosol] + BIOT [extracellular space] => H+ [cytosol] + ADP [cytosol] + Phosphate [cytosol] + BIOT [cytosol]
   Genes: smc00964
   Note: PROTEIN_ASSOCIATION:smc00964

63. Dipeptide transport via ABC system (gly-glu)
   ATP [cytosol] + H2O [cytosol] + gly-glu-L [extracellular space] => H+ [cytosol] + ADP [cytosol] + Phosphate [cytosol] + gly-glu-L [cytosol]
   Genes: (sma1379 or smb21037 or smc04037 or smc02025 or smc01525 or smb20476 or smc00786 or smb20108 or sma0302 or sma1438) or (sma0108 or smc02423 or smc04288 or sma1371 or sma1647 or sma2081 or smb21644) or (sma2075 or smb21196) or (sma1646 or sma2079 or smb20479 or sma0110 or smc01529 or sma1370) or (smc02830 or smb21198)
   Note: PROTEIN_ASSOCIATION:((sma1379 or smb21037 or smc04037 or smc02025 or dppA2 or smb20476 or dppA1 or smb20108 or sma0302 or sma1438) or (sma0108 or smc02423 or smc04288 or sma1371 or sma1647 or sma2081 or smb21644) or (sma2075 or oppA) or (sma1646 or sma2079 or smb20479 or sma0110 or dppF2 or sma1370) or (smc02830 or oppC));PROTEIN_CLASS:3.A.1.5

64. phosphate ABC transporter permease protein
   H+ [cytosol] + PPi [cytosol] => H+ [extracellular space] + PPi [extracellular space]
   Genes: smc00827 or smc02861
   Note: PROTEIN_ASSOCIATION:(smc00827 or pit)

65. Potassium uptake, EC 1.A.1.-.-
   K+ [extracellular space] <=> K+ [cytosol]
   Genes: smb21251 or sma1582 or smc04176 or sma0630 or sma0937 or smc00028
   Note: PROTEIN_ASSOCIATION:(smb21251 or sma1582 or smc04176 or sma0630 or sma0937 or smc00028);PROTEIN_CLASS:1.A.1

66. ethanesulfonate transport via ABC system
   ATP [cytosol] + H2O [cytosol] + ethanesulfonate [extracellular space] => H+ [cytosol] + ADP [cytosol] + Phosphate [cytosol] + ethanesulfonate [cytosol]
   Genes: smb20569 and smb20570 and smb20571
   Note: PROTEIN_ASSOCIATION:(Smb20569 and Smb20570 and Smb20571)

67. Dipeptide transport via ABC system (gly-gln), EC 3.6.3.23, 3.A.1.5.-
   ATP [cytosol] + H2O [cytosol] + Gly-Gln [extracellular space] => H+ [cytosol] + ADP [cytosol] + Phosphate [cytosol] + Gly-Gln [cytosol]
   Genes: (sma1379 or smb21037 or smc04037 or smc02025 or smc01525 or smb20476 or smc00786 or smb20108 or sma0302 or sma1438) or (sma0108 or smc02423 or smc04288 or sma1371 or sma1647 or sma2081 or smb21644) or (sma2075 or smb21196) or (sma1646 or sma2079 or smb20479 or sma0110 or smc01529 or sma1370) or (smc02830 or smb21198)
   Note: PROTEIN_ASSOCIATION:((sma1379 or smb21037 or smc04037 or smc02025 or dppA2 or smb20476 or dppA1 or smb20108 or sma0302 or sma1438) or (sma0108 or smc02423 or smc04288 or sma1371 or sma1647 or sma2081 or smb21644) or (sma2075 or oppA) or (sma1646 or sma2079 or smb20479 or sma0110 or dppF2 or sma1370) or (smc02830 or oppC));PROTEIN_CLASS:3.A.1.5

68. Dipeptide transport via ABC system (gly-asn), EC 3.A.1.5.-
   ATP [cytosol] + H2O [cytosol] + gly-asn-L [extracellular space] => H+ [cytosol] + ADP [cytosol] + Phosphate [cytosol] + gly-asn-L [cytosol]
   Genes: (sma1379 or smb21037 or smc04037 or smc02025 or smc01525 or smb20476 or smc00786 or smb20108 or sma0302 or sma1438) or (sma0108 or smc02423 or smc04288 or sma1371 or sma1647 or sma2081 or smb21644) or (sma2075 or smb21196) or (sma1646 or sma2079 or smb20479 or sma0110 or smc01529 or sma1370) or (smc02830 or smb21198)
   Note: PROTEIN_ASSOCIATION:((sma1379 or smb21037 or smc04037 or smc02025 or dppA2 or smb20476 or dppA1 or smb20108 or sma0302 or sma1438) or (sma0108 or smc02423 or smc04288 or sma1371 or sma1647 or sma2081 or smb21644) or (sma2075 or oppA) or (sma1646 or sma2079 or smb20479 or sma0110 or dppF2 or sma1370) or (smc02830 or oppC));PROTEIN_CLASS:3.A.1.5

69. cadmium transport out via ABC system, EC 3.6.3.3, 3.6.3.46, 3.A.3.-.-
   ATP [cytosol] + H2O [cytosol] + Cd2+ [cytosol] => H+ [cytosol] + ADP [cytosol] + Phosphate [cytosol] + Cd2+ [extracellular space]
   Genes: sma1163
   Note: PROTEIN_ASSOCIATION:sma1163;PROTEIN_CLASS:3.A.3

70. cadminum transport out via antiport
   H+ [extracellular space] + K+ [extracellular space] + Cd2+ [cytosol] <=> H+ [cytosol] + K+ [cytosol] + Cd2+ [extracellular space]
   Genes: smc04167
   Note: PROTEIN_ASSOCIATION:smc04167

71. Maltotriose transport via ABC system, EC 3.6.3.18
   ATP [cytosol] + H2O [cytosol] + Amylotriose [extracellular space] => H+ [cytosol] + ADP [cytosol] + Phosphate [cytosol] + Amylotriose [cytosol]
   Genes: (smb21104 or smb21459 or smb20326 or smb20659) and (smb21103 or smb21461 or smb21595 or smb20325) and (smb21216 or smb20661 or smb20156 or smb20328 or smb21152 or smc01980 or smb21106 or smb21460) and (sma0711 or smc01979 or smb21105 or smb21458 or smb20327 or smb20658)
   Note: PROTEIN_ASSOCIATION:((smb21104 or smb21459 or thuF or smb20659) and (smb21103 or smb21461 or smb21595 or thuE) and (smb21216 or smb20661 or smb20156 or thuK or smb21152 or smc01980 or smb21106 or smb21460) and (sma0711 or smc01979 or smb21105 or smb21458 or thuG or smb20658))

72. calcium transport in/out via proton antiporter, EC 2.A.19.-.-
   H+ [extracellular space] + Ca2+ [cytosol] <=> H+ [cytosol] + Ca2+ [extracellular space]
   Genes: smc02224
   Note: PROTEIN_ASSOCIATION:chaA;PROTEIN_CLASS:TC-2.A.19

73. cytosine transport in via proton symport
   H+ [extracellular space] + Cytosine [extracellular space] <=> H+ [cytosol] + Cytosine [cytosol]
   Genes: smc00922
   Note: PROTEIN_ASSOCIATION:smc00922

74. L-methionine S-oxide transport via ABC system
   ATP [cytosol] + H2O [cytosol] + L-Methionine S-oxide [extracellular space] => H+ [cytosol] + ADP [cytosol] + Phosphate [cytosol] + L-Methionine S-oxide [cytosol]
   Genes: smc03157 and smc03158 and smc03159
   Note: PROTEIN_ASSOCIATION:(smc03157 and smc03158 and smc03159)

75. cysteate transport via ABC system
   ATP [cytosol] + H2O [cytosol] + L-Cysteate [extracellular space] => H+ [cytosol] + ADP [cytosol] + Phosphate [cytosol] + L-Cysteate [cytosol]
   Genes: smb20569 and smb20570 and smb20571
   Note: PROTEIN_ASSOCIATION:(Smb20569 and Smb20570 and Smb20571)

76. Mercury (Hg+2) ABC transporter
   ATP [cytosol] + H2O [cytosol] + Hg2+ [cytosol] => H+ [cytosol] + ADP [cytosol] + Phosphate [cytosol] + Hg2+ [extracellular space]
   Genes: sma1163
   Note: PROTEIN_ASSOCIATION:sma1163

77. Ferrichrome ABC transport
   ATP [cytosol] + H2O [cytosol] + Ferrichrome [extracellular space] => H+ [cytosol] + ADP [cytosol] + Phosphate [cytosol] + Ferrichrome [cytosol]
   Genes: smc03813 and smc03814 and smc03815
   Note: PROTEIN_ASSOCIATION:(smc03813 and smc03814 and smc03815)

78. butanesulfonate transport via ABC system
   ATP [cytosol] + H2O [cytosol] + butanesulfonate [extracellular space] => H+ [cytosol] + ADP [cytosol] + Phosphate [cytosol] + butanesulfonate [cytosol]
   Genes: smb20569 and smb20570 and smb20571
   Note: PROTEIN_ASSOCIATION:(Smb20569 and Smb20570 and Smb20571)

79. Dipeptide transport via ABC system (ala-gly), EC 3.6.3.23, 3.A.1.5.-
   ATP [cytosol] + H2O [cytosol] + L-alanylglycine [extracellular space] => H+ [cytosol] + ADP [cytosol] + Phosphate [cytosol] + L-alanylglycine [cytosol]
   Genes: (sma1379 or smb21037 or smc04037 or smc02025 or smc01525 or smb20476 or smc00786 or smb20108 or sma0302 or sma1438) or (sma0108 or smc02423 or smc04288 or sma1371 or sma1647 or sma2081 or smb21644) or (sma2075 or smb21196) or (sma1646 or sma2079 or smb20479 or sma0110 or smc01529 or sma1370) or (smc02830 or smb21198)
   Note: PROTEIN_ASSOCIATION:((sma1379 or smb21037 or smc04037 or smc02025 or dppA2 or smb20476 or dppA1 or smb20108 or sma0302 or sma1438) or (sma0108 or smc02423 or smc04288 or sma1371 or sma1647 or sma2081 or smb21644) or (sma2075 or oppA) or (sma1646 or sma2079 or smb20479 or sma0110 or dppF2 or sma1370) or (smc02830 or oppC));PROTEIN_CLASS:3.A.1.5

80. MOPS transport via ABC system
   ATP [cytosol] + H2O [cytosol] + MOPS [extracellular space] => H+ [cytosol] + ADP [cytosol] + Phosphate [cytosol] + MOPS [cytosol]
   Genes: smb20569 and smb20570 and smb20571
   Note: PROTEIN_ASSOCIATION:(Smb20569 and Smb20570 and Smb20571)

81. Thiamine transport in via proton symport
   H+ [extracellular space] + Thiamin [extracellular space] <=> H+ [cytosol] + Thiamin [cytosol]
   Genes: smc00922
   Note: PROTEIN_ASSOCIATION:smc00922

82. nitrate transport in via proton symport
   H+ [extracellular space] + Nitrate [extracellular space] <=> H+ [cytosol] + Nitrate [cytosol]
   Genes: smb20436
   Note: PROTEIN_ASSOCIATION:smb20436

83. Nitrate reductase (Ubiquinol-8), EC 1.7.99.4
   2 H+ [cytosol] + Ubiquinol-8 [cytosol] + Nitrate [cytosol] => H2O [cytosol] + 2 H+ [extracellular space] + Ubiquinone-8 [cytosol] + Nitrite [cytosol]
   Genes: sma1236 or unknown genes and (sma1232 or sma0657) and sma1233) or smb20986
   Note: PROTEIN_ASSOCIATION:(napA or (Unknown and Unknown and (napC or sma0657) and napB) or narB);PROTEIN_CLASS:1.7.99.4

84. Proton sodium antiport
   H+ [cytosol] + Na+ [extracellular space] <=> H+ [extracellular space] + Na+ [cytosol]
   Genes: sma1913
   Note: PROTEIN_ASSOCIATION:sma1913

85. Dipeptide transport via ABC system (gly-met), EC 3.6.3.23, 3.A.1.5.-
   ATP [cytosol] + H2O [cytosol] + Gly-Met [extracellular space] => H+ [cytosol] + ADP [cytosol] + Phosphate [cytosol] + Gly-Met [cytosol]
   Genes: (sma1379 or smb21037 or smc04037 or smc02025 or smc01525 or smb20476 or smc00786 or smb20108 or sma0302 or sma1438) or (sma0108 or smc02423 or smc04288 or sma1371 or sma1647 or sma2081 or smb21644) or (sma2075 or smb21196) or (sma1646 or sma2079 or smb20479 or sma0110 or smc01529 or sma1370) or (smc02830 or smb21198)
   Note: PROTEIN_ASSOCIATION:((sma1379 or smb21037 or smc04037 or smc02025 or dppA2 or smb20476 or dppA1 or smb20108 or sma0302 or sma1438) or (sma0108 or smc02423 or smc04288 or sma1371 or sma1647 or sma2081 or smb21644) or (sma2075 or oppA) or (sma1646 or sma2079 or smb20479 or sma0110 or dppF2 or sma1370) or (smc02830 or oppC));PROTEIN_CLASS:3.A.1.5

86. glycine reversible transport via sodium symport
   Na+ [extracellular space] + Glycine [extracellular space] <=> Glycine [cytosol] + Na+ [cytosol]
   Genes: smc04263
   Note: PROTEIN_ASSOCIATION:smc04263

87. Uracil ion-coupled transport, EC 2.A.40.-.-
   H+ [extracellular space] + Uracil [extracellular space] <=> H+ [cytosol] + Uracil [cytosol]
   Genes: smc00922
   Note: PROTEIN_ASSOCIATION:smc00922;PROTEIN_CLASS:TC-2.A.40

88. D-Xylose-ABC transport
   ATP [cytosol] + H2O [cytosol] + Xylose [extracellular space] => H+ [cytosol] + ADP [cytosol] + Phosphate [cytosol] + Xylose [cytosol]
   Genes: (smb20902 and smb20903 and smb20904) or unknown gene
   Note: PROTEIN_ASSOCIATION:((smb20902 and smb20903 and smb20904) or Unknown)

89. Lead (Pb+2) ABC transporter
   ATP [cytosol] + H2O [cytosol] + Pb [cytosol] => H+ [cytosol] + ADP [cytosol] + Phosphate [cytosol] + Pb [extracellular space]
   Genes: sma1163
   Note: PROTEIN_ASSOCIATION:sma1163

90. Maltose-ABC transport, EC 3.6.3.18, 3.6.3.19, 3.A.1.1.-
   ATP [cytosol] + H2O [cytosol] + Maltose [extracellular space] => H+ [cytosol] + ADP [cytosol] + Phosphate [cytosol] + Maltose [cytosol]
   Genes: smc03061 and smc03062 and smc03063
   Note: PROTEIN_ASSOCIATION:(smc03061 and smc03062 and smc03063);PROTEIN_CLASS:3.A.1.1

91. Gly-Phe ABC transporters, EC 3.A.1.5.-
   ATP [cytosol] + H2O [cytosol] + Gly-Phe [extracellular space] => ADP [cytosol] + Phosphate [cytosol] + Gly-Phe [cytosol]
   Genes: (sma1379 or smb21037 or smc04037 or smc02025 or smc01525 or smb20476 or smc00786 or smb20108 or sma0302 or sma1438) or (sma0108 or smc02423 or smc04288 or sma1371 or sma1647 or sma2081 or smb21644) or (sma2075 or smb21196) or (sma1646 or sma2079 or smb20479 or sma0110 or smc01529 or sma1370) or (smc02830 or smb21198)
   Note: PROTEIN_ASSOCIATION:((sma1379 or smb21037 or smc04037 or smc02025 or dppA2 or smb20476 or dppA1 or smb20108 or sma0302 or sma1438) or (sma0108 or smc02423 or smc04288 or sma1371 or sma1647 or sma2081 or smb21644) or (sma2075 or oppA) or (sma1646 or sma2079 or smb20479 or sma0110 or dppF2 or sma1370) or (smc02830 or oppC));PROTEIN_CLASS:3.A.1.5

92. Thiamin-ABC transport, EC 7.6.2.p
   ATP [cytosol] + H2O [cytosol] + Thiamin [extracellular space] => H+ [cytosol] + ADP [cytosol] + Phosphate [cytosol] + Thiamin [cytosol]
   Genes: smc03869 and smc03871 and (smc03870 or smc01607)
   Note: PROTEIN_ASSOCIATION:(tbpA and smc03871 and (thiP or smc01607))

93. Urea transport via facilitate diffusion
   Urea [extracellular space] <=> Urea [cytosol]
   Genes: unknown gene
   Note: PROTEIN_ASSOCIATION:Unknown

94. Putrescine-ABC transport, EC 3.6.3.31
   ATP [cytosol] + H2O [cytosol] + Putrescine [extracellular space] => H+ [cytosol] + ADP [cytosol] + Phosphate [cytosol] + Putrescine [cytosol]
   Genes: (smc00771 or smc04393) and (smb20380 or sma0953 or sma0391 or sma0526 or smc01631 or smb20363 or smb20281 or smc01653 or sma1754) and (smb20382 or smc00772) and (smb21275 or smc01634 or smc01655 or sma1751 or smb20282) and (smc01633 or sma0952 or sma1753 or smb20283 or smc01654 or smb21274) and (smc01652 or sma1755 or smc01632 or smb21273 or smb20284) and (smc00773 or smb20381)
   Note: PROTEIN_ASSOCIATION:((potG or smc04393) and (smb20380 or sma0953 or sma0391 or sma0526 or smc01631 or smb20363 or smb20281 or smc01653 or sma1754) and (smb20382 or potH) and (potC or smc01634 or smc01655 or sma1751 or smb20282) and (smc01633 or sma0952 or sma1753 or smb20283 or smc01654 or potB) and (smc01652 or sma1755 or smc01632 or potD or smb20284) and (potI or smb20381))

95. Dipeptide transport via ABC system (ala-thr), EC 3.A.1.5.-
   ATP [cytosol] + H2O [cytosol] + ala-L-Thr-L [extracellular space] => H+ [cytosol] + ADP [cytosol] + ala-L-Thr-L [cytosol] + Phosphate [cytosol]
   Genes: (sma1379 or smb21037 or smc04037 or smc02025 or smc01525 or smb20476 or smc00786 or smb20108 or sma0302 or sma1438) or (sma0108 or smc02423 or smc04288 or sma1371 or sma1647 or sma2081 or smb21644) or (sma2075 or smb21196) or (sma1646 or sma2079 or smb20479 or sma0110 or smc01529 or sma1370) or (smc02830 or smb21198)
   Note: PROTEIN_ASSOCIATION:((sma1379 or smb21037 or smc04037 or smc02025 or dppA2 or smb20476 or dppA1 or smb20108 or sma0302 or sma1438) or (sma0108 or smc02423 or smc04288 or sma1371 or sma1647 or sma2081 or smb21644) or (sma2075 or oppA) or (sma1646 or sma2079 or smb20479 or sma0110 or dppF2 or sma1370) or (smc02830 or oppC));PROTEIN_CLASS:3.A.1.5

96. D-Methionine-ABC transport, EC 7.4.2.j
   ATP [cytosol] + H2O [cytosol] + D-Methionine [extracellular space] => H+ [cytosol] + ADP [cytosol] + Phosphate [cytosol] + D-Methionine [cytosol]
   Genes: smc03157 and smc03158 and smc03159
   Note: PROTEIN_ASSOCIATION:(smc03157 and smc03158 and smc03159)

97. Dipeptide transport via ABC system (gly-pro-L), EC 3.A.1.5.-
   ATP [cytosol] + H2O [cytosol] + gly-pro-L [extracellular space] => H+ [cytosol] + ADP [cytosol] + Phosphate [cytosol] + gly-pro-L [cytosol]
   Genes: (sma1379 or smb21037 or smc04037 or smc02025 or smc01525 or smb20476 or smc00786 or smb20108 or sma0302 or sma1438) or (sma0108 or smc02423 or smc04288 or sma1371 or sma1647 or sma2081 or smb21644) or (sma2075 or smb21196) or (sma1646 or sma2079 or smb20479 or sma0110 or smc01529 or sma1370) or (smc02830 or smb21198)
   Note: PROTEIN_ASSOCIATION:((sma1379 or smb21037 or smc04037 or smc02025 or dppA2 or smb20476 or dppA1 or smb20108 or sma0302 or sma1438) or (sma0108 or smc02423 or smc04288 or sma1371 or sma1647 or sma2081 or smb21644) or (sma2075 or oppA) or (sma1646 or sma2079 or smb20479 or sma0110 or dppF2 or sma1370) or (smc02830 or oppC));PROTEIN_CLASS:3.A.1.5

98. allantoin transport in via proton symport
   H+ [extracellular space] + Allantoin [extracellular space] <=> H+ [cytosol] + Allantoin [cytosol]
   Genes: smc00922
   Note: PROTEIN_ASSOCIATION:smc00922

99. L-Glutamate-ABC transport, EC 3.6.3.21
   ATP [cytosol] + H2O [cytosol] + L-Glutamate [extracellular space] => H+ [cytosol] + ADP [cytosol] + Phosphate [cytosol] + L-Glutamate [cytosol]
   Genes: smc02121 and smc02119 and smc02118 and smc02120
   Note: PROTEIN_ASSOCIATION:(aapP and aapQ and aapJ and aapM)

100. Fe3+-ABC transport, EC 3.6.3.30, 7.2.2.e
   ATP [cytosol] + H2O [cytosol] + fe3 [extracellular space] => H+ [cytosol] + ADP [cytosol] + Phosphate [cytosol] + fe3 [cytosol]
   Genes: smc00784 and smc00775 and unknown gene
   Note: PROTEIN_ASSOCIATION:(fbpA and fbpB and Unknown)

101. H2Ot5
   H2O [cytosol] => H2O [extracellular space]
   Note: PROTEIN_ASSOCIATION:

102. CO2 transport via diffusion
   CO2 [extracellular space] <=> CO2 [cytosol]
   Note: PROTEIN_ASSOCIATION:

103. O2 transport via diffusion
   O2 [extracellular space] <=> O2 [cytosol]
   Note: PROTEIN_ASSOCIATION:

104. transport of 4-hydroxybenzyl alcohol [extraorganism-cytosol](passive)
   4-Hydroxy-benzylalcohol [cytosol] => 4-Hydroxy-benzylalcohol [extracellular space]
   Note: PROTEIN_ASSOCIATION:

105. 5mta transport irreversible, extracellular
   5-Methylthioadenosine [cytosol] => 5-Methylthioadenosine [extracellular space]
   Genes: unknown gene
   Note: PROTEIN_ASSOCIATION:Unknown

106. Adonitol ABC transport
   ATP [cytosol] + H2O [cytosol] + Ribitol [extracellular space] => H+ [cytosol] + ADP [cytosol] + Phosphate [cytosol] + Ribitol [cytosol]
   Genes: smc01624 and smc01625 and smc01626 and smc01627 and smc01628
   Note: PROTEIN_ASSOCIATION:(smc01624 and smc01625 and smc01626 and smc01627 and smc01628)

107. L-arabitol ABC transport
   ATP [cytosol] + H2O [cytosol] + L-Lyxitol [extracellular space] => H+ [cytosol] + ADP [cytosol] + Phosphate [cytosol] + L-Lyxitol [cytosol]
   Genes: smc01624 and smc01625 and smc01626 and smc01627 and smc01628
   Note: PROTEIN_ASSOCIATION:(smc01624 and smc01625 and smc01626 and smc01627 and smc01628)

108. Homocitrate ABC transport
   ATP [cytosol] + H2O [cytosol] + Homocitrate [extracellular space] => H+ [cytosol] + ADP [cytosol] + Phosphate [cytosol] + Homocitrate [cytosol]
   Genes: unknown gene
   Note: PROTEIN_ASSOCIATION:Unknown

109. N2 gas transport by diffusion
   N2 [extracellular space] <=> N2 [cytosol]
   Note: PROTEIN_ASSOCIATION:

110. cob(I)alamine transport by diffusion
   Cbl [extracellular space] <=> Cbl [cytosol]
   Note: PROTEIN_ASSOCIATION:

111. H2 diffusion out
   H2 [cytosol] => H2 [extracellular space]
   Note: PROTEIN_ASSOCIATION:

112. D-proline ABC transport
   ATP [cytosol] + H2O [cytosol] + D-Proline [extracellular space] => H+ [cytosol] + ADP [cytosol] + Phosphate [cytosol] + D-Proline [cytosol]
   Genes: smb20263 and smb20264 and smb20265 and smb20266
   Note: PROTEIN_ASSOCIATION:(smb20263 and smb20264 and smb20265 and smb20266)

113. L-Ectoine ABC transport
   ATP [cytosol] + H2O [cytosol] + Ectoine [extracellular space] => H+ [cytosol] + ADP [cytosol] + Phosphate [cytosol] + Ectoine [cytosol]
   Genes: smb20427 and smb20428 and smb20429 and smb20430
   Note: PROTEIN_ASSOCIATION:(smb20427 and smb20428 and smb20429 and smb20430)

114. Hydroxyectoine ABC transport
   ATP [cytosol] + H2O [cytosol] + 5-Hydroxyectoine [extracellular space] => H+ [cytosol] + ADP [cytosol] + Phosphate [cytosol] + 5-Hydroxyectoine [cytosol]
   Genes: smb20427 and smb20428 and smb20429 and smb20430
   Note: PROTEIN_ASSOCIATION:(smb20427 and smb20428 and smb20429 and smb20430)

115. L-rhamnose ABC transport
   ATP [cytosol] + H2O [cytosol] + L-Rhamnose [extracellular space] => H+ [cytosol] + ADP [cytosol] + Phosphate [cytosol] + L-Rhamnose [cytosol]
   Genes: smc02324 and smc02325 and smc03000 and smc03001 and smc03003
   Note: PROTEIN_ASSOCIATION:(rhaS and rhaT and rhaP and rhaQ and rhaK)

116. Malonate transport via proton symport
   2 H+ [extracellular space] + Malonate [extracellular space] <=> 2 H+ [cytosol] + Malonate [cytosol]
   Genes: sma0151 and sma0155 and sma0157
   Note: PROTEIN_ASSOCIATION:(sma0151 and sma0155 and sma0157)

117. choline transport via ABC system (periplasm)
   ATP [cytosol] + H2O [cytosol] + Choline [extracellular space] => H+ [cytosol] + ADP [cytosol] + Phosphate [cytosol] + Choline [cytosol]
   Genes: smc02737 and smc02738 and smc02739
   Note: PROTEIN_ASSOCIATION:(opuC and opuB and opuA)

118. 2-aminoethylphosphonate ABC transport
   ATP [cytosol] + H2O [cytosol] + Ciliatine [extracellular space] => H+ [cytosol] + ADP [cytosol] + Phosphate [cytosol] + Ciliatine [cytosol]
   Genes: (smb21177 and smb21176 and smb21175 and smb21174) or unknown gene
   Note: PROTEIN_ASSOCIATION:((phoC and phoD and phoE and phoT) or Unknown)

119. proline betaine transport in via ABC system
   ATP [cytosol] + H2O [cytosol] + Stachydrine [extracellular space] => H+ [cytosol] + ADP [cytosol] + Phosphate [cytosol] + Stachydrine [cytosol]
   Genes: (smc00672 and smc00671 and smc00670) or (smc01642 and smc01643 and smc01644 and smc01645)
   Note: PROTEIN_ASSOCIATION:((hisX and hisW and hisV) or (smc01642 and smc01643 and smc01644 and smc01645))

120. proline betaine transport with Na+ symport
   2 Na+ [extracellular space] + Stachydrine [extracellular space] <=> 2 Na+ [cytosol] + Stachydrine [cytosol]
   Genes: smb20333
   Note: PROTEIN_ASSOCIATION:Smc20333

121. Protocatechuate ABC transport
   ATP [cytosol] + H2O [cytosol] + Protocatechuate [extracellular space] => H+ [cytosol] + ADP [cytosol] + Phosphate [cytosol] + Protocatechuate [cytosol]
   Genes: smb20568 and smb20787 and smb20786 and smb20785 and smb20784
   Note: PROTEIN_ASSOCIATION:(PcaM and PcaN and PcaV and PcaW and PcaX)

122. D-galactosamine ABC transport
   ATP [cytosol] + H2O [cytosol] + D-Chondrosamine [extracellular space] => H+ [cytosol] + ADP [cytosol] + Phosphate [cytosol] + D-Chondrosamine [cytosol]
   Genes: (smb21135 and smb21136 and smb21137 and smb21138) or (smb21216 and smb21219 and smb21220 and smb21221)
   Note: PROTEIN_ASSOCIATION:((smb21135 and smb21136 and smb21137 and smb21138) or (smb21216 and smb21219 and smb21220 and smb21221))

123. D-alanine:sodium symport
   Na+ [extracellular space] + D-Alanine [extracellular space] => D-Alanine [cytosol] + Na+ [cytosol]
   Genes: smc04263
   Note: PROTEIN_ASSOCIATION:smc04263

124. Agmatine ABC transport
   ATP [cytosol] + H2O [cytosol] + Agmatine [extracellular space] => H+ [cytosol] + ADP [cytosol] + Phosphate [cytosol] + Agmatine [cytosol]
   Genes: smc01652 and smc01653 and smc01654 and smc01655
   Note: PROTEIN_ASSOCIATION:(smc01652 and smc01653 and smc01654 and Smc01655)

125. Homoserine ABC transport
   ATP [cytosol] + H2O [cytosol] + L-Homoserine [extracellular space] => H+ [cytosol] + ADP [cytosol] + Phosphate [cytosol] + L-Homoserine [cytosol]
   Genes: smc02219 and unknown genes
   Note: PROTEIN_ASSOCIATION:(smc02219 and Unknown and Unknown)

126. L-citrulline ABC transport
   ATP [cytosol] + H2O [cytosol] + Citrulline [extracellular space] => H+ [cytosol] + ADP [cytosol] + Phosphate [cytosol] + Citrulline [cytosol]
   Genes: smb21095 and smb21096 and smb21097 and unknown gene
   Note: PROTEIN_ASSOCIATION:(smb21095 and smb21096 and smb21097 and Unknown)

127. L-tyrosine ABC transport
   ATP [cytosol] + H2O [cytosol] + L-Tyrosine [extracellular space] => H+ [cytosol] + ADP [cytosol] + Phosphate [cytosol] + L-Tyrosine [cytosol]
   Genes: smc02118 and smc02119 and smc02120 and smc02121
   Note: PROTEIN_ASSOCIATION:(aapJ and aapQ and aapM and aapP)

128. L-phenylalanine ABC transport
   ATP [cytosol] + H2O [cytosol] + L-Phenylalanine [extracellular space] => H+ [cytosol] + ADP [cytosol] + Phosphate [cytosol] + L-Phenylalanine [cytosol]
   Genes: smc02118 and smc02119 and smc02120 and smc02121
   Note: PROTEIN_ASSOCIATION:(aapJ and aapQ and aapM and aapP)

129. L-threonine ABC transport
   ATP [cytosol] + H2O [cytosol] + L-Threonine [extracellular space] => L-Threonine [cytosol] + H+ [cytosol] + ADP [cytosol] + Phosphate [cytosol]
   Genes: smc02118 and smc02119 and smc02120 and smc02121
   Note: PROTEIN_ASSOCIATION:(aapJ and aapQ and aapM and aapP)